lane122s000536_megahit (franciscozorrilla/soil_auxo): Tyrosine, Tryptophan, and Phenylalanine Metabolism
Organism: an organism or community that the file does not name
19 reactions and 21 genes.
The model file names no subsystems; reactions are grouped by the subsystem or pathway that their identifiers have in BiGG, VMH, KEGG or MetaCyc, so a group may be only a fragment of its pathway.

1. 3-deoxy-D-arabino-heptulosonate 7-phosphate synthetase (DDPA), EC 2.5.1.54
   D-Erythrose 4-phosphate + H2O + Phosphoenolpyruvate → 2-Dehydro-3-deoxy-D-arabino-heptonate 7-phosphate + Phosphate  (cytosol)
   Genes: k141_191_flag_0_multi_187_9904_len_467785_379

2. 3-dehydroquinate synthase (DHQS), EC 4.2.3.4
   2-Dehydro-3-deoxy-D-arabino-heptonate 7-phosphate → 3-Dehydroquinate + Phosphate  (cytosol)
   Genes: k141_105_flag_0_multi_188_9776_len_100828_88

3. 3-dehydroquinate dehydratase, irreversible (DHQTi), EC 4.2.1.10
   3-Dehydroquinate → 3-Dehydroshikimate + H2O  (cytosol)
   Genes: k141_147_flag_0_multi_193_9851_len_311499_65 or k141_30_flag_0_multi_185_9334_len_66854_45

4. Shikimate dehydrogenase (SHK3Dr), EC 1.1.1.25, 1.1.1.282
   3-Dehydroshikimate + H+ + NADPH ⇌ NADP+ + Shikimate  (cytosol)

5. Shikimate kinase (SHKK), EC 2.7.1.71
   ATP + Shikimate → ADP + H+ + Shikimate 5-phosphate  (cytosol)
   Genes: k141_105_flag_0_multi_188_9776_len_100828_89

6. 3-phosphoshikimate 1-carboxyvinyltransferase (PSCVT), EC 2.5.1.19
   Phosphoenolpyruvate + Shikimate 5-phosphate ⇌ 5-O-(1-Carboxyvinyl)-3-phosphoshikimate + Phosphate  (cytosol)
   Genes: k141_191_flag_0_multi_187_9904_len_467785_130

7. Chorismate synthase (CHORS), EC 4.2.3.5
   5-O-(1-Carboxyvinyl)-3-phosphoshikimate → Chorismate + Phosphate  (cytosol)
   Genes: k141_188_flag_1_multi_179_9914_len_248736_187

8. Anthranilate synthase (ANS), EC 4.1.3.27
   Chorismate + L-Glutamine → Anthranilate + L-Glutamate + H+ + Pyruvate  (cytosol)
   Genes: k141_105_flag_0_multi_188_9776_len_100828_6 or k141_170_flag_0_multi_189_9909_len_497546_294

9. Anthranilate phosphoribosyltransferase (ANPRT), EC 2.4.2.18
   Anthranilate + 5-Phospho-alpha-D-ribose 1-diphosphate → Diphosphate + N-(5-Phospho-D-ribosyl)anthranilate  (cytosol)
   Genes: k141_105_flag_0_multi_188_9776_len_100828_7 or k141_170_flag_0_multi_189_9909_len_497546_294

10. Phosphoribosylanthranilate isomerase (irreversible) (PRAIi), EC 5.3.1.24
   N-(5-Phospho-D-ribosyl)anthranilate → 1-(2-Carboxyphenylamino)-1-deoxy-D-ribulose 5-phosphate  (cytosol)

11. Indole-3-glycerol-phosphate synthase (IGPS), EC 4.1.1.48
   1-(2-Carboxyphenylamino)-1-deoxy-D-ribulose 5-phosphate + H+ → C'-(3-Indolyl)-glycerol 3-phosphate + CO2 + H2O  (cytosol)

12. Tryptophan synthase (indoleglycerol phosphate) (TRPS1), EC 4.2.1.20
   C'-(3-Indolyl)-glycerol 3-phosphate + L-Serine → Glyceraldehyde 3-phosphate + H2O + L-Tryptophan  (cytosol)
   Genes: k141_161_flag_1_multi_182_0000_len_291329_111 or k141_161_flag_1_multi_182_0000_len_291329_113 or (k141_161_flag_1_multi_182_0000_len_291329_111 and k141_161_flag_1_multi_182_0000_len_291329_113)

13. Phenylalanine transaminase (PHETA1), EC 2.6.1.1, 2.6.1.5, 2.6.1.57, 2.6.1.9
   2-Oxoglutarate + L-Phenylalanine ⇌ L-Glutamate + Phenylpyruvate  (cytosol)
   Genes: k141_161_flag_1_multi_182_0000_len_291329_146 or k141_170_flag_0_multi_189_9909_len_497546_362 or k141_170_flag_0_multi_189_9909_len_497546_369 or k141_173_flag_0_multi_190_9703_len_153901_135 or k141_174_flag_0_multi_188_9932_len_331694_274 or k141_189_flag_0_multi_189_9938_len_366350_123 or k141_191_flag_0_multi_187_9904_len_467785_128 or k141_191_flag_0_multi_187_9904_len_467785_365

14. Tyrosine transaminase (TYRTA), EC 2.6.1.1, 2.6.1.5, 2.6.1.57, 2.6.1.9
   2-Oxoglutarate + L-Tyrosine ⇌ 3-(4-Hydroxyphenyl)pyruvate + L-Glutamate  (cytosol)
   Genes: k141_170_flag_0_multi_189_9909_len_497546_362 or k141_170_flag_0_multi_189_9909_len_497546_369 or k141_173_flag_0_multi_190_9703_len_153901_135 or k141_174_flag_0_multi_188_9932_len_331694_274 or k141_189_flag_0_multi_189_9938_len_366350_123 or k141_191_flag_0_multi_187_9904_len_467785_128 or k141_191_flag_0_multi_187_9904_len_467785_365

15. Tyrosine transaminase  irreversible (TYRTAi), EC 2.6.1.1, 2.6.1.5, 2.6.1.57, 2.6.1.9
   3-(4-Hydroxyphenyl)pyruvate + L-Glutamate → 2-Oxoglutarate + L-Tyrosine  (cytosol)
   Genes: k141_161_flag_1_multi_182_0000_len_291329_146

16. Chorismate mutase (CHORM), EC 5.4.99.5
   Chorismate → Prephenate  (cytosol)

17. Prephenate dehydrogenase (PPND), EC 1.3.1.12
   NAD+ + Prephenate → 3-(4-Hydroxyphenyl)pyruvate + CO2 + NADH  (cytosol)
   Genes: k141_191_flag_0_multi_187_9904_len_467785_129

18. Prephenate dehydratase (PPNDH), EC 4.2.1.51, 4.2.1.91
   H+ + Prephenate → CO2 + H2O + Phenylpyruvate  (cytosol)

19. Tryptophan synthase (indole) (TRPS2), EC 4.2.1.122, 4.2.1.20
   Indole + L-Serine → H2O + L-Tryptophan  (cytosol)
   Genes: k141_161_flag_1_multi_182_0000_len_291329_113